Lactobacillus rhamnosus strain Lrh27 (Tjmoutinho/Lactobacillus): Purine metabolism
Organism: Lacticaseibacillus rhamnosus
52 reactions and 41 genes.
The model file names no subsystems; reactions are grouped by the subsystem or pathway that their identifiers have in BiGG, VMH, KEGG or MetaCyc, so a group may be only a fragment of its pathway.

reaction | equation | compartment | EC | gene rule | PMID
ATP phosphohydrolase (protein-secreting) | H2O + ATP → ADP + Phosphate + H+ | cytosol | 3.6.1.15, 3.6.1.3, 3.6.1.5 | 47715_._159_._peg_._1653 or 47715_._159_._peg_._2032 | -
guanosine-3',5'-bis(diphosphate) 3'-diphosphohydrolase | H2O + Guanosine 3',5'-bis(diphosphate) → PPi + GDP | cytosol | 3.1.7.2 | 47715_._159_._peg_._1792 or 47715_._159_._peg_._1793 | -
ATP:AMP phosphotransferase | ATP + AMP + H+ ⇌ 2 ADP | cytosol | 2.7.4.3 | 47715_._159_._peg_._1401 | -
2'-Deoxyguanosine 5'-triphosphate:oxydized-thioredoxin 2'-oxidoreductase | GTP + trdrd → H2O + dGTP + trdox | cytosol | 1.17.4.2 | 47715_._159_._peg_._1558 | -
ATP:dGDP phosphotransferase | ATP + dGDP ⇌ ADP + dGTP | cytosol | 2.7.4.6 | 47715_._159_._peg_._2563 | -
ATP:deoxyguanosine 5'-phosphotransferase | ATP + Deoxyguanosine ⇌ ADP + H+ + dGMP | cytosol | 2.7.1.113 | (47715_._159_._peg_._2277 and 47715_._159_._peg_._2277) or 47715_._159_._peg_._2277 | -
ATP:(d)GMP phosphotransferase | ATP + H+ + dGMP ⇌ ADP + dGDP | cytosol | 2.7.4.12, 2.7.4.8 | 47715_._159_._peg_._811 or 47715_._159_._peg_._811 | -
5-phosphoribosylamine:diphosphate phospho-alpha-D-ribosyltransferase (glutamate-amidating) | H2O + L-Glutamine + PRPP → PPi + L-Glutamate + H+ + 5-Phosphoribosylamine | cytosol | 2.4.2.14 | 47715_._159_._peg_._1863 or 47715_._159_._peg_._925 | -
5-Phospho-D-ribosylamine:glycine ligase (ADP-forming) | ATP + Glycine + 5-Phosphoribosylamine → ADP + Phosphate + H+ + GAR | cytosol | 6.3.4.13 | 47715_._159_._peg_._2699 | -
10-Formyltetrahydrofolate:5'-phosphoribosylglycinamide formyltransferase | 10-Formyltetrahydrofolate + GAR ⇌ H+ + Tetrahydrofolate + N-Formyl-GAR | cytosol | 2.1.2.2 | 47715_._159_._peg_._1861 or 47715_._159_._peg_._1861 | -
10-Formyltetrahydrofolate:5'-phosphoribosyl-5-amino-4-imidazolecarboxamide formyltransferase | 10-Formyltetrahydrofolate + AICAR ⇌ Tetrahydrofolate + FAICAR | cytosol | 2.1.2.3 | 47715_._159_._peg_._1860 and 47715_._159_._peg_._1860 | -
IMP 1,2-hydrolase (decyclizing) | H2O + IMP ⇌ FAICAR | cytosol | 2.1.2.3, 3.5.4.10 | 47715_._159_._peg_._1860 and 47715_._159_._peg_._1860 | -
5'-Phosphoribosylformylglycinamide:L-glutamine amido-ligase (ADP-forming) | H2O + ATP + L-Glutamine + N-Formyl-GAR → ADP + Phosphate + L-Glutamate + H+ + 5'-Phosphoribosylformylglycinamidine | cytosol | 6.3.5.3 | 47715_._159_._peg_._1864 and 47715_._159_._peg_._1865 and 47715_._159_._peg_._1866 | -
2-(Formamido)-N1-(5-phosphoribosyl)acetamidine cyclo-ligase (ADP-forming) | ATP + 5'-Phosphoribosylformylglycinamidine ⇌ ADP + Phosphate + H+ + AIR | cytosol | 6.3.3.1 | 47715_._159_._peg_._1862 or 47715_._159_._peg_._1862 | -
ATP:GDP phosphotransferase | ATP + GDP ⇌ ADP + GTP | cytosol | 2.7.4.6 | 47715_._159_._peg_._2563 | -
guanosine:phosphate alpha-D-ribosyltransferase | Phosphate + Guanosine ⇌ Guanine + Ribose 1-phosphate | cytosol | 2.4.2.1, 2.4.2.15 | 47715_._159_._peg_._1202 | -
GMP:diphosphate 5-phospho-alpha-D-ribosyltransferase | PRPP + Guanine → PPi + H+ + GMP | cytosol | 2.4.2.22, 2.4.2.7, 2.4.2.8 | 47715_._159_._peg_._2625 | -
inosine-5'-phosphate:NADP+ oxidoreductase (aminating) | NADPH + 2 H+ + GMP → NADP + NH3 + IMP | cytosol | 1.6.6.8, 1.7.1.7 | 47715_._159_._peg_._2487 | -
IMP:L-aspartate ligase (GDP-forming) | GTP + L-Aspartate + IMP → Phosphate + GDP + 2 H+ + Adenylosuccinate | cytosol | 6.3.4.4 | 47715_._159_._peg_._1568 | -
N6-(1,2-dicarboxyethyl)AMP AMP-lyase (fumarate-forming) | Adenylosuccinate ⇌ AMP + Fumarate | cytosol | 4.3.2.2 | 47715_._159_._peg_._64 or 47715_._159_._peg_._64 | -
1-(5'-Phosphoribosyl)-5-amino-4-(N-succinocarboxamide)-imidazole AMP-lyase | SAICAR ⇌ H+ + Fumarate + AICAR | cytosol | 4.3.2.2 | 47715_._159_._peg_._64 or 47715_._159_._peg_._64 | -
IMP:NAD+ oxidoreductase | H2O + NAD + IMP ⇌ NADH + H+ + XMP | cytosol | 1.1.1.205 | 47715_._159_._peg_._1474 | -
ATP:GMP phosphotransferase | ATP + H+ + GMP ⇌ ADP + GDP | cytosol | 2.7.4.8 | 47715_._159_._peg_._811 or 47715_._159_._peg_._811 | -
Deoxyguanosine:orthophosphate ribosyltransferase | Phosphate + Deoxyguanosine ⇌ Guanine + deoxyribose-1-phosphate | cytosol | 2.4.2.1, 2.4.2.4 | 47715_._159_._peg_._1202 | -
Guanine aminohydrolase | H2O + H+ + Guanine → NH3 + XAN | cytosol | 3.5.4.3 | 47715_._159_._peg_._2362 or 47715_._159_._peg_._1085 | -
XMP:pyrophosphate phosphoribosyltransferase | PRPP + XAN → PPi + H+ + XMP | cytosol | 2.4.2.22, 2.4.2.8 | 47715_._159_._peg_._2625 or 47715_._159_._peg_._67 | -
Xanthosine:orthophosphate ribosyltransferase | Phosphate + Xanthosine ⇌ XAN + Ribose 1-phosphate | cytosol | 2.4.2.-, 2.4.2.1 | 47715_._159_._peg_._1202 | -
inosine:phosphate alpha-D-ribosyltransferase | Phosphate + Inosine ⇌ HYXN + Ribose 1-phosphate | cytosol | 2.4.2.1, 2.4.2.15 | 47715_._159_._peg_._1202 | -
IMP:diphosphate phospho-D-ribosyltransferase | PRPP + HYXN → PPi + H+ + IMP | cytosol | 2.4.2.8 | 47715_._159_._peg_._2625 | -
Deoxyinosine:orthophosphate ribosyltransferase | Phosphate + Deoxyinosine ⇌ HYXN + deoxyribose-1-phosphate | cytosol | 2.4.2.1, 2.4.2.4 | 47715_._159_._peg_._1202 | -
Deoxyadenosine:orthophosphate ribosyltransferase | Phosphate + Deoxyadenosine ⇌ Adenine + deoxyribose-1-phosphate | cytosol | 2.4.2.1 | 47715_._159_._peg_._1202 | -
AMP:diphosphate phospho-D-ribosyltransferase | PRPP + Adenine → PPi + AMP + H+ | cytosol | 2.4.2.7, 2.4.2.8 | 47715_._159_._peg_._1777 | -
Adenosine:phosphate alpha-D-ribosyltransferase | Phosphate + Adenosine ⇌ Adenine + Ribose 1-phosphate | cytosol | 2.4.2.1 | 47715_._159_._peg_._1202 | -
urate-3-ribonucleoside:phosphate D-ribosyltransferase | Phosphate + Urate-3-ribonucleoside ⇌ Urate + Ribose 1-phosphate | cytosol | 2.4.2.16 | 47715_._159_._peg_._1086 | -
1-(5-Phosphoribosyl)-5-amino-4-carboxyimidazole:L-aspartate ligase (ADP-forming) | ATP + L-Aspartate + 5'-Phosphoribosyl-4-carboxy-5-aminoimidazole → ADP + Phosphate + H+ + SAICAR | cytosol | 6.3.2.6 | 47715_._159_._peg_._1867 or 47715_._159_._peg_._1862 | -
ATP:IDP phosphotransferase | ATP + IDP ⇌ ADP + ITP | cytosol | 2.7.4.6 | 47715_._159_._peg_._2563 | -
ADPribose ribophosphohydrolase | H2O + ADPribose → AMP + 2 H+ + ribose-5-phosphate | cytosol | 3.6.1.-, 3.6.1.13, 3.6.1.21 | 47715_._159_._peg_._2396 or 47715_._159_._peg_._406 | -
ATP:deoxyadenosine 5'-phosphotransferase | ATP + Deoxyadenosine ⇌ ADP + H+ + dAMP | cytosol | 2.7.1.76 | 47715_._159_._peg_._2277 and 47715_._159_._peg_._2277 | -
ATP:dAMP phosphotransferase | ATP + H+ + dAMP ⇌ ADP + dADP | cytosol | 2.7.4.11, 2.7.4.3 | 47715_._159_._peg_._1401 | -
ATP:dADP phosphotransferase | ATP + dADP ⇌ ADP + dATP | cytosol | 2.7.4.6 | 47715_._159_._peg_._2563 | -
2'-Deoxyadenosine 5'-diphosphate:oxidized-thioredoxin 2'-oxidoreductase | ADP + trdrd → H2O + dADP + trdox | cytosol | 1.17.4.1 | 47715_._159_._peg_._1846 and 47715_._159_._peg_._1847 and 47715_._159_._peg_._2553 | -
ATP:GTP 3'-diphosphotransferase | ATP + GTP ⇌ AMP + 2 H+ + Guanosine 5'-triphosphate,3'-diphosphate | cytosol | 2.7.6.5 | (47715_._159_._peg_._1792 or 47715_._159_._peg_._1793) or 47715_._159_._peg_._2478 | -
ATP diphosphate-lyase (cyclizing; 3',5'-cyclic-AMP-forming) | ATP → PPi + H+ + cAMP | cytosol | 4.6.1.1 | 47715_._159_._peg_._2477 or 47715_._159_._peg_._2477 | -
2',3'-Cyclic AMP 3'-nucleotidohydrolase | H2O + 2',3'-Cyclic AMP → H+ + 3'-AMP | cytosol | 3.1.4.16 | 47715_._159_._peg_._336 | -
2',3'-Cyclic GMP 3'-nucleotidohydrolase | H2O + 2',3'-Cyclic GMP → H+ + Gp | cytosol | 3.1.4.16 | 47715_._159_._peg_._336 | -
ATP:adenosine 5'-phosphotransferase | ATP + Adenosine ⇌ ADP + AMP + H+ | cytosol | 2.7.1.20, 2.7.1.74 | 47715_._159_._peg_._891 | -
2'-Deoxyguanosine 5'-diphosphate:oxidized-thioredoxin 2'-oxidoreductase | GDP + trdrd → H2O + dGDP + trdox | cytosol | 1.17.4.1 | 47715_._159_._peg_._1846 and 47715_._159_._peg_._1847 and 47715_._159_._peg_._2553 | -
5-Hydroxyisourate amidohydrolase | H2O + 5-Hydroxyisourate → H+ + 5-Hydroxy-2-oxo-4-ureido-2,5-dihydro-1H-imidazole-5-carboxylate | cytosol | 3.5.2.17 | 47715_._159_._peg_._2375 or 47715_._159_._peg_._2376 | -
rxn04457 | 5-Hydroxy-2-oxo-4-ureido-2,5-dihydro-1H-imidazole-5-carboxylate → CO2 + (R)-Allantoin | cytosol | - | - | -
Deoxyadenosine aminohydrolase | H2O + H+ + Deoxyadenosine → NH3 + Deoxyinosine | cytosol | 3.5.4.4 | 47715_._159_._peg_._1085 | -
Adenosine aminohydrolase | H2O + H+ + Adenosine → NH3 + Inosine | cytosol | 3.5.4.4 | 47715_._159_._peg_._1085 | -
2'-Deoxyadenosine 5'-triphosphate:oxydized-thioredoxin 2'-oxidoreductase | ATP + trdrd → H2O + dATP + trdox | cytosol | 1.17.4.2 | 47715_._159_._peg_._1558 | -